# De Novo Triacylglycerol Biosynthesis TG(18:4(6Z,9Z,12Z,15Z)/22:1(13Z)/22:4(7Z,10Z,13Z,16Z)) (SMP0067400, PW068410)

Organism: Mus musculus
Category: Metabolic

## Reactions
1. NADH + Dihydroxyacetone phosphate + Hydrogen Ion => NAD + Glycerol 3-phosphate; catalyst: Glycerol-3-phosphate dehydrogenase [NAD(+)], cytoplasmic (Gpd1)
2. Glycerol 3-phosphate + Stearidonoyl-CoA => Coenzyme A + LPA(18:4(6Z,9Z,12Z,15Z)/0:0); catalyst: Glycerol-3-phosphate acyltransferase 1, mitochondrial (Gpam)
3. Transport: LPA(18:4(6Z,9Z,12Z,15Z)/0:0) [Mitochondrial Outer Membrane] => LPA(18:4(6Z,9Z,12Z,15Z)/0:0) [Endoplasmic Reticulum Membrane]
4. LPA(18:4(6Z,9Z,12Z,15Z)/0:0) + Erucoyl-CoA => Coenzyme A + PA(18:4(6Z,9Z,12Z,15Z)/22:1(13Z)); catalyst: 1-acyl-sn-glycerol-3-phosphate acyltransferase beta (Agpat2)
5. PA(18:4(6Z,9Z,12Z,15Z)/22:1(13Z)) + Water => DG(18:4(6Z,9Z,12Z,15Z)/22:1(13Z)/0:0) + Phosphate; catalyst: Phosphatidate phosphatase LPIN1 (Lpin1)
6. DG(18:4(6Z,9Z,12Z,15Z)/22:1(13Z)/0:0) + Adrenoyl-CoA => Coenzyme A + TG(18:4(6Z,9Z,12Z,15Z)/22:1(13Z)/22:4(7Z,10Z,13Z,16Z)); catalyst: Diacylglycerol O-acyltransferase 1 (Dgat1)

## Linked pathways
Glycolysis via Dihydroxyacetone phosphate

## Proteins
Diacylglycerol O-acyltransferase 1 (Dgat1, Q9Z2A7); Glycerol-3-phosphate acyltransferase 1, mitochondrial (Gpam, Q61586); Phosphatidate phosphatase LPIN1 (Lpin1, Q91ZP3); 1-acyl-sn-glycerol-3-phosphate acyltransferase beta (Agpat2, Q8K3K7); Glycerol-3-phosphate dehydrogenase [NAD(+)], cytoplasmic (Gpd1, P13707)

## Metabolites
Adrenoyl-CoA; Coenzyme A; DG(18:4(6Z,9Z,12Z,15Z)/22:1(13Z)/0:0); Dihydroxyacetone phosphate; Erucoyl-CoA; Glycerol 3-phosphate; Hydrogen Ion; LPA(18:4(6Z,9Z,12Z,15Z)/0:0); NAD; NADH; PA(18:4(6Z,9Z,12Z,15Z)/22:1(13Z)); Phosphate; Stearidonoyl-CoA; TG(18:4(6Z,9Z,12Z,15Z)/22:1(13Z)/22:4(7Z,10Z,13Z,16Z)); Water

## Description
A triglyceride (TG, triacylglycerol, TAG, or triacylglyceride) is an ester derived from glycerol and three fatty acids. Triglycerides are the main constituents of body fat in humans and other animals, as well as vegetable fat. They are also present in the blood to enable the bidirectional transference of adipose fat and blood glucose from the liver, and are a major component of human skin oils (Wikipedia). De novo biosynthesis of triglycerides is also known as the phosphatidic acid pathway, and it is mainly associated with the liver and adipose tissue. All membrane-localized enzymes are coloured dark green in the image. First, dihydroxyacetone phosphate (or glycerone phosphate) from glycolysis is used by the cytosolic enzyme glycerol-3-phosphate dehydrogenase [NAD(+)] to synthesize sn-glycerol 3-phosphate. Second, the mitochondrial outer membrane enzyme glycerol-3-phosphate acyltransferase esterifies an acyl-group to the sn-1 position of sn-glycerol 3-phosphate to form 1-acyl-sn-glycerol 3-phosphate (lysophosphatidic acid or LPA). The next three steps are localized to the endoplasmic reticulum membrane. The enzyme 1-acyl-sn-glycerol-3-phosphate acyltransferase converts LPA into phosphatidic acid (1,2-diacyl-sn-glycerol 3-phosphate) by esterifying an acyl-group to the sn-2 position of the glycerol backbone. Next, magnesium-dependent phosphatidate phosphatase catalyzes the conversion of phosphatidic acid into diacylglycerol. Last, the enzyme diacylglycerol O-acyltransferase synthesizes triacylglycerol from diacylglycerol and a fatty acyl-CoA.